Cardiolipin Biosynthesis CL(18:2(9Z,12Z)/22:5(4Z,7Z,10Z,13Z,16Z)/20:4(5Z,8Z,11Z,14Z)/16:0) (SMP0218618)

Organism: Homo sapiens
Category: Metabolite Pathway / Metabolic

Description:
Cardiolipin (CL) is an important component of the inner mitochondrial membrane where it constitutes about 20% of the total lipid composition. It is essential for the optimal function of numerous enzymes that are involved in mitochondrial energy metabolism (Wikipedia). Cardiolipin biosynthesis occurs mainly in the mitochondria, but there also exists an alternative synthesis route for CDP-diacylglycerol that takes place in the endoplasmic reticulum. This second route may supplement this pathway. All membrane-localized enzymes are coloured dark green in the image. First, dihydroxyacetone phosphate (or glycerone phosphate) from glycolysis is used by the cytosolic enzyme glycerol-3-phosphate dehydrogenase [NAD(+)] to synthesize sn-glycerol 3-phosphate. Second, the mitochondrial outer membrane enzyme glycerol-3-phosphate acyltransferase esterifies an acyl-group to the sn-1 position of sn-glycerol 3-phosphate to form 1-acyl-sn-glycerol 3-phosphate (lysophosphatidic acid or LPA). Third, the enzyme 1-acyl-sn-glycerol-3-phosphate acyltransferase converts LPA into phosphatidic acid (PA or 1,2-diacyl-sn-glycerol 3-phosphate) by esterifying an acyl-group to the sn-2 position of the glycerol backbone. PA is then transferred to the inner mitochondrial membrane to continue cardiolipin synthesis. Fourth, magnesium-dependent phosphatidate cytidylyltransferase catalyzes the conversion of PA into CDP-diacylglycerol. Fifth, CDP-diacylglycerol--glycerol-3-phosphate 3-phosphatidyltransferase synthesizes phosphatidylglycerophosphate (PGP). Sixth, phosphatidylglycerophosphatase and protein-tyrosine phosphatase dephosphorylates PGP to form phosphatidylglycerol (PG). Last, cardiolipin synthase catalyzes the synthesis of cardiolipin by transferring a phosphatidyl group from a second CDP-diacylglycerol to PG. It requires a divalent metal cation cofactor.

References:
PMID 16678169, PMID 21173190, PMID 22409430, PMID 16460752, PMID 24549054, PMID 7772607, PMID 14702039, PMID 17974005